One subsystem of CLasFL17_M13 (cristalzucsd/Liberibacter), a genome-scale metabolic model of an organism or community that the file does not name: 6 reactions and 6 genes.

1. Alanine racemase, EC 5.1.1.1
   L-Alanine <=> D-Alanine  (unknownCompartment1)
   Genes: VBICanLib130745_0234

2. Alanyl-tRNA synthetase, EC 6.1.1.7
   ATP + L-Alanine + TRNA(Ala) => AMP + Diphosphate + L-Alanyl-tRNA(Ala)  (unknownCompartment1)
   Genes: VBICanLib130745_0078

3. Asparagine synthase (glutamine-hydrolysing), EC 6.3.5.4
   ATP + H2O + L-Glutamine + L-Aspartate => H+ + AMP + Diphosphate + L-Glutamate + L-Asparagine  (unknownCompartment1)
   Genes: VBICanLib130745_0238

4. L-aspartate oxidase, EC 1.4.3.16, 1.4.3.2
   O2 + H2O + L-Aspartate => Ammonium + Hydrogen peroxide + Oxaloacetate  (unknownCompartment1)
   Genes: VBICanLib130745_0992

5. L-aspartase, EC 4.3.1.1
   L-Aspartate => Ammonium + Fumarate  (unknownCompartment1)
   Genes: VBICanLib130745_0077

6. Aspartyl-tRNA synthetase, EC 6.1.1.12, 6.1.1.23
   ATP + L-Aspartate + TRNA(Asp) => AMP + Diphosphate + L-Aspartyl-tRNA(Asp)  (unknownCompartment1)
   Genes: VBICanLib130745_0331

Subsystem: Alanine and Aspartate Metabolism